One subsystem of Gut microbiome atlas model msp_1351, a genome-scale metabolic model of Clostridium celatum (metagenomic species pangenome msp_1351): 15 reactions.
The model file names no subsystems; reactions are grouped by the subsystem or pathway that their identifiers have in BiGG, VMH, KEGG or MetaCyc, so a group may be only a fragment of its pathway.

1. beta-D-Glucoside glucohydrolase, EC 3.2.1.21
   H2O + CELB → 2 beta-D-Glucose  (cytosol)

2. 1,4-beta-D-Glucan glucohydrolase, EC 3.2.1.74, 3.2.1.21
   H2O + CELB → 2 D-Glucose  (cytosol)

3. Amylomaltase (maltotriose), EC 2.4.1.25
   Maltose + Amylotriose ⇌ D-Glucose + Maltotetraose  (cytosol)

4. Amylomaltase (maltotetraose), EC 2.4.1.25
   Maltose + Maltotetraose ⇌ D-Glucose + Maltopentaose  (cytosol)

5. Amylomaltase (maltopentaose), EC 2.4.1.25
   Maltose + Maltopentaose ⇌ D-Glucose + Maltohexaose  (cytosol)

6. ADP-glucose: D-glucose 1-alpha-D-glucosyltransferase, EC 2.4.1.245
   D-Glucose + ADPglucose → ADP + TRHL  (cytosol)

7. rxn11965, EC 2.7.1.69
   H+ + TRHL + Protein N-pros-phosphohistidine → Trehalose 6-phosphate + Protein histidine  (cytosol)

8. alpha,alpha-Trehalose-6-phosphate phosphoglucohydrolase, EC 3.2.1.122, 3.2.1.93
   H2O + Trehalose 6-phosphate → D-Glucose + D-glucose-6-phosphate  (cytosol)

9. Protein-N(pai)-phosphohistidine:sugar N(pai)-phosphotransferase, EC 2.7.1.69
   H+ + Sucrose + Protein N-pros-phosphohistidine → 6-Phosphosucrose + Protein histidine  (cytosol)

10. Sucrose 6-phosphate fructohydrolase, EC 3.2.1.26
   H2O + 6-Phosphosucrose → D-glucose-6-phosphate + D-Fructose  (cytosol)

11. 1,4-alpha-D-Glucan:orthophosphate alpha-D-glucosyltransferase, EC 2.4.1.1
   Phosphate + H+ + Starch ⇌ Glucose-1-phosphate + Amylose  (cytosol)

12. ATP:alpha-D-glucose-1-phosphate adenyltransferase, EC 2.7.7.27
   ATP + Glucose-1-phosphate ⇌ PPi + ADPglucose  (cytosol)

13. D-Glucoside glucohydrolase, EC 3.2.1.21
   H2O + D-Glucoside → D-Glucose + ROH  (cytosol)

14. 1,4-alpha-D-Glucan maltohydrolase, EC 3.2.1.2
   Starch → 4 D-Glucose + Maltose  (cytosol)

15. alpha-D-Glucoside glucohydrolase, EC 3.2.1.20
   H2O + Maltose → 2 D-Glucose  (cytosol)

Subsystem: Starch and sucrose metabolism